One subsystem of SRR9206066.asm1 (Gibbons-Lab/2021_microbiome_course_data), a genome-scale metabolic model of an organism or community that the file does not name: 3 reactions and 5 genes.
The model file names no subsystems; reactions are grouped by the subsystem or pathway that their identifiers have in BiGG, VMH, KEGG or MetaCyc, so a group may be only a fragment of its pathway.

reaction | equation | compartment | EC | gene rule | PMID
2-dehydro-3-deoxy-phosphogluconate aldolase | 4 Hydroxy 2 oxoglutarate <-> Glyoxylate + Pyruvate | cytosol | 4.1.3.16, 4.1.3.42 | k141_38_369 | -
Glyoxylate oxidase | Glyoxylate + H2O + NAD+ -> 2 H+ + NADH + Oxalate | cytosol | - | k141_45_146 | -
(3R)-3-Hydroxybutanoyl-CoA hydro-lyase | (R)-3-Hydroxybutyryl-CoA <-> Crotonoyl-CoA + H2O | cytosol | 4.2.1.55 | k141_27_148 or k141_34_150 or k141_55_173 | -

Genes: k141_38_369, k141_45_146, k141_27_148, k141_34_150, k141_55_173

Subsystem: Glyoxylate and dicarboxylate metabolism